Lactobacillus acetotolerans strain UBA5317 (Tjmoutinho/Lactobacillus): Exchange and demand reactions
Organism: Lactobacillus acetotolerans
93 reactions.

Boundary reactions, extracellular, both ways: L-methionine R-oxide; Pb; Glycine; H+; L-alanylglycine; ala-L-Thr-L; ala-L-glu-L; Salicin; Cd2+; GLUM; D-Fructose; Glycerol-3-phosphate; H2O; Cu2+; D-Mannitol; Cys-Gly; Maltose; Glycerol; Gly-Met; Phosphate; L-Methionine; Choline sulfate; Zn2+; Choline; ala-L-asp-L; Sucrose; Dulcose; Gly-Phe; D-Serine; L-Serine; D-Methionine; N-Acetyl-D-glucosamine; Gly-Cys; Ursin; XAN; Gly-Gln; Riboflavin; Sorbitol; D-Alanine; Mg; L-Malate; Na+; D-Mannose; Gly-Tyr; fe3; Mn2+; Co2+; L-Methionine S-oxide; 2-Oxoglutarate; Hg2+; Ala-Leu; gly-asp-L; D-Glucose; TRHL; HYXN; gly-pro-L; Gly-Leu; O2; gly-glu-L; Ala-Gln; Uracil; L-Glutamine; met-L-ala-L; gly-asn-L; K+; Ala-His; Thiamin; CELB; CO2; Spermidine; L-Lysine; L-Tryptophan; Ca2+; Menaquinone 7; dGTP; CoA; Cobinamide; NADP; Folate; Adenosine; L-Isoleucine; meso-2,6-Diaminopimelate; GTP; Putrescine; Heme; Dephospho-CoA; Thymidine; ocdca; Deoxyadenosine; L-Arginine; L-Valine; Cl-.
Boundary reactions, cytosol, both ways: Biomass.